AGORA2 Escherichia coli E22: Vitamin B12 metabolism
Organism: Escherichia coli E22
21 reactions and 11 genes.

reaction | equation | compartment | EC | gene rule | PMID
ADCOBASr: adenosylcobinamide amidohydrolase | adenosyl-cobyric acid + 1-Aminopropan-2-ol <-> Adenosyl cobinamide + H2O | cytosol | 3.5.1.90 | WP_001382105.1 | -
ADOCBIK: Adenosyl cobinamide kinase | Adenosyl cobinamide + ATP -> Adenosyl cobinamide phosphate + ADP + H+ | cytosol | 2.7.1.156 | ECE22_RS05775 or (ECE22_RS22610 or WP_000951781.1) | -
ACBIPGT: Adenosyl cobinamide phosphate guanyltransferase | Adenosyl cobinamide phosphate + GTP + H+ -> Adenosine-GDP-cobinamide + Diphosphate | cytosol | 2.7.1.156 | ECE22_RS05775 | -
ADOCBLS: Adenosylcobalamin 5-phosphate synthase | Adenosine-GDP-cobinamide + N1-(alpha-D-ribosyl)-5,6-dimethylbenzimidazole -> Adenosylcobalamin + GMP + H+ | cytosol | 3.1.3.73 | ECE22_RS05770 | -
CBLAT: cob(I)alamin adenosyltransferase | ATP + Cob(I)alamin + H+ <-> Adenosylcobalamin + triphosphate(5-) | cytosol | 2.5.1.17 | - | -
CBIAT: Cobinamide adenyltransferase | ATP + Cobinamide + H+ <-> Adenosyl cobinamide + triphosphate(5-) | cytosol | 2.5.1.17 | ECE22_RS04595 | -
ADOCBIK2: Adenosyl cobinamide kinase (GTP) | Adenosyl cobinamide + GTP -> Adenosyl cobinamide phosphate + GDP + H+ | cytosol | 2.7.1.156 | ECE22_RS05775 or (WP_000951781.1 or ECE22_RS22610) | -
CPC4MT: precorrin-4 C11-methyltransferase | S-Adenosyl-L-methionine + cobalt-precorrin 4 -> S-Adenosyl-L-homocysteine + cobalt-precorrin 5 + H+ | cytosol | 2.1.1.133 | - | -
P1CM: S adenosyl L methionine precorrin 1 C methyltransferase | S-Adenosyl-L-methionine + Precorrin 1 <-> S-Adenosyl-L-homocysteine + dihydrosirohydrochlorin | cytosol | - | ECE22_RS01275 | -
UPP3MT3: S adenosyl L methionine uroporphyrinogen III C methyltransferase | S-Adenosyl-L-methionine + Uroporphyrinogen III <-> S-Adenosyl-L-homocysteine + H+ + Precorrin 1 | cytosol | - | ECE22_RS01275 | -
SHCHD2: sirohydrochlorin dehydrogenase (NAD) | dihydrosirohydrochlorin + NAD+ -> H+ + NADH + sirohydrochlorin | cytosol | 1.3.1.76, 2.1.1.107 | - | -
SHCHF: sirohydrochlorin ferrochelatase | Fe2+ + sirohydrochlorin -> 3 H+ + Siroheme | cytosol | 2.1.1.107, 1.3.1.76, 4.99.1.4 | ECE22_RS01275 | -
CPC5MT: precorrin-5 C1-methyltransferase | S-Adenosyl-L-methionine + cobalt-precorrin 5 + H2O -> Acetaldehyde + S-Adenosyl-L-homocysteine + cobalt-precorrin 6 + H+ | cytosol | 2.1.1.- | - | -
CPC8MM: precorrin-8X methylmutase | cobalt-precorrin 8 <-> Cobyrinate | cytosol | 5.4.1.2 | ECE22_RS20405 | -
CPPPGO2: Oxygen Independent coproporphyrinogen-III oxidase | 2 S-Adenosyl-L-methionine + Coproporphyrinogen III -> 2 CO2 + 2 5-Deoxyadenosine + 2 L-methionine + Protoporphyrinogen IX | cytosol | 1.3.99.22 | ECE22_RS12435 | -
PPPGO3: protoporphyrinogen oxidase (anaerobic) | 3 Fumarate + Protoporphyrinogen IX -> Protoporphyrin + 3 Succinate | cytosol | 1.3.3.4 | ECE22_RS21380 | -
CYRDAR: cob(II)yrinic acid a,c-diamide reductase | 2 Cob(II)yrinate a,c diamide + NADH -> 2 Cob(I)yrinate a,c diamide + H+ + NAD+ | cytosol | 1.16.8.1 | - | -
CYRDAAT: cob(I)yrinic acid a,c-diamide adenosyltransferase | ATP + Cob(I)yrinate a,c diamide + H+ -> Adenosyl cobyrinate diamide + triphosphate(5-) | cytosol | 2.5.1.17 | ECE22_RS04595 | -
LTHRK: L threonine kinase | ATP + L-threonine -> ADP + H+ + L-Threonine O-3-phosphate | cytosol | 2.7.1.177 | - | -
PC8XM: precorrin-8X methylmutase | H+ + Precorrin 8 -> Hydrogenobyrinate | cytosol | 5.4.1.2 | ECE22_RS20405 | -
RZ5PP: alpha-ribazole 5-phosphate phosphatase | N1-(5-Phospho-alpha-D-ribosyl)-5,6-dimethylbenzimidazole + H2O -> phosphate + N1-(alpha-D-ribosyl)-5,6-dimethylbenzimidazole | cytosol | 3.1.3.- | ECE22_RS08985 | -

Genes: ECE22_RS05775, WP_001382105.1, ECE22_RS22610, WP_000951781.1, ECE22_RS05770, ECE22_RS04595, ECE22_RS20405, ECE22_RS12435, ECE22_RS01275, ECE22_RS21380, ECE22_RS08985